A KEGG organism pathway
Organism: Cupriavidus sp. KK10 (Prokaryotes > Bacteria > Betaproteobacteria > Cupriavidus)
Projected from a reference pathway through KEGG orthologs, so not all of it need apply to this organism.

Genes:
KB879_26610: undecaprenyl/decaprenyl-phosphate alpha-N-acetylglucosaminyl 1-phosphate transferase [K02851; EC 2.7.8.33, 2.7.8.35]

The pathway described above: O-Antigen repeat unit biosynthesis - Cupriavidus sp. KK10
KEGG pathway cuk00542
Class: Metabolism > Glycan biosynthesis and metabolism

O-antigen is a repetitive glycan polymer synthesized as the most variable part in the lipopolysaccharide (LPS) biosynthesis (map00541). Structural diversity of O-antigen repeat units results from genetic diversity as summarized here for completely sequenced Escherichia coli genomes, many of which are for pathogenic strains.
